One subsystem of AGORA2 Klebsiella pneumoniae UHKPC48, a genome-scale metabolic model of Klebsiella pneumoniae UHKPC48, version 2.01: 3 reactions and 7 genes.
Reactions are grouped by the subsystem they have in other AGORA2 strains.

1. 3-Sulfoalanine Carboxy-Lyase, EC 4.1.1.15, 4.1.1.29
   L-cysteate(1-) + proton => Carbon dioxide + Taurine  (cytoplasm)
   Genes: WP_002916576.1

2. L-arginine:taurine amidinotransferase
   L-arginine + Taurine <=> Ornithine + Taurocyamine  (cytoplasm)
   Genes: WP_002887897.1 or HK51_RS19920 or HK51_RS24235 or WP_002913732.1 or HK51_RS11250

3. Hypotaurine:NAD+ Oxidoreductase
   Water + Hypotaurine + Nicotinamide adenine dinucleotide <=> proton + Nicotinamide adenine dinucleotide - reduced + Taurine  (cytoplasm)
   Genes: WP_002921271.1

Genes: WP_002916576.1, WP_002887897.1, HK51_RS19920, HK51_RS24235, WP_002913732.1, HK51_RS11250, WP_002921271.1

Subsystem: Taurine and hypotaurine metabolism